Cysteine and methionine metabolism in Companilactobacillus paralimentarius
Subsystem of Lactobacillus paralimentarius DSM 19674 (Tjmoutinho/Lactobacillus), a genome-scale metabolic model of Companilactobacillus paralimentarius. It holds 7 reactions and 7 genes.
The model file names no subsystems; reactions are grouped by the subsystem or pathway that their identifiers have in BiGG, VMH, KEGG or MetaCyc, so a group may be only a fragment of its pathway.

1. Methylthioadenosine methylthioribohydrolase (rxn01021_c), EC 3.2.2.16, 3.2.2.9
   H2O + 5-Methylthioadenosine <=> Adenine + 5-Methylthio-D-ribose  (cytosol)
   Genes: 1423788_._3_._peg_._1765 and 1423788_._3_._peg_._1765

2. S-Adenosyl-L-homocysteine homocysteinylribohydrolase (rxn00143_c), EC 3.2.2.9
   H2O + S-Adenosyl-homocysteine <=> Adenine + S-Ribosylhomocysteine  (cytosol)
   Genes: 1423788_._3_._peg_._1765 and 1423788_._3_._peg_._1765

3. O3-acetyl-L-serine:hydrogen-sulfide 2-amino-2-carboxyethyltransferase (rxn00649_c), EC 2.5.1.47, 2.5.1.65
   H2S + O-Acetyl-L-serine => Acetate + L-Cysteine  (cytosol)
   Genes: 1423788_._3_._peg_._2697

4. ATP:L-methionine S-adenosyltransferase (rxn00126_c), EC 2.5.1.6
   H2O + ATP + L-Methionine => Phosphate + PPi + S-Adenosyl-L-methionine + H+  (cytosol)
   Genes: 1423788_._3_._peg_._1411

5. 3-Mercaptolactate:NAD+ oxidoreductase (rxn02228_c), EC 1.1.1.27
   NAD + 3-Mercaptolactate <=> NADH + H+ + Mercaptopyruvate  (cytosol)
   Genes: 1423788_._3_._peg_._245 or 1423788_._3_._peg_._46

6. S-Adenosyl-L-homocysteine hydrolase (rxn00141_c), EC 3.3.1.1
   H2O + S-Adenosyl-homocysteine <=> Homocysteine + Adenosine  (cytosol)
   Genes: 1423788_._3_._peg_._2360

7. Succinyl-CoA:L-homoserine O-succinyltransferase (rxn01304_c), EC 2.3.1.46
   Succinyl-CoA + L-Homoserine => CoA + O-Succinyl-L-homoserine  (cytosol)
   Genes: 1423788_._3_._peg_._2698